Cardiolipin Biosynthesis CL(20:4(5Z,8Z,11Z,14Z)/16:0/14:0/20:2(11Z,14Z)) (SMP0233453)

Organism: Homo sapiens
Category: Metabolite Pathway / Metabolic

Summary
Cardiolipin (CL) is an important component of the inner mitochondrial membrane where it constitutes about 20% of the total lipid composition. It is essential for the optimal function of numerous enzymes that are involved in mitochondrial energy metabolism (Wikipedia). Cardiolipin biosynthesis occurs mainly in the mitochondria, but there also exists an alternative synthesis route for CDP-diacylglycerol that takes place in the endoplasmic reticulum. This second route may supplement this pathway. All membrane-localized enzymes are coloured dark green in the image. First, dihydroxyacetone phosphate (or glycerone phosphate) from glycolysis is used by the cytosolic enzyme glycerol-3-phosphate dehydrogenase [NAD(+)] to synthesize sn-glycerol 3-phosphate. Second, the mitochondrial outer membrane enzyme glycerol-3-phosphate acyltransferase esterifies an acyl-group to the sn-1 position of sn-glycerol 3-phosphate to form 1-acyl-sn-glycerol 3-phosphate (lysophosphatidic acid or LPA). Third, the enzyme 1-acyl-sn-glycerol-3-phosphate acyltransferase converts LPA into phosphatidic acid (PA or 1,2-diacyl-sn-glycerol 3-phosphate) by esterifying an acyl-group to the sn-2 position of the glycerol backbone. PA is then transferred to the inner mitochondrial membrane to continue cardiolipin synthesis. Fourth, magnesium-dependent phosphatidate cytidylyltransferase catalyzes the conversion of PA into CDP-diacylglycerol. Fifth, CDP-diacylglycerol--glycerol-3-phosphate 3-phosphatidyltransferase synthesizes phosphatidylglycerophosphate (PGP). Sixth, phosphatidylglycerophosphatase and protein-tyrosine phosphatase dephosphorylates PGP to form phosphatidylglycerol (PG). Last, cardiolipin synthase catalyzes the synthesis of cardiolipin by transferring a phosphatidyl group from a second CDP-diacylglycerol to PG. It requires a divalent metal cation cofactor.

Reactions among these elements
1. Cytidine triphosphate + PA(20:4(5Z,8Z,11Z,14Z)/16:0) => Pyrophosphate + CDP-DG(20:4(5Z,8Z,11Z,14Z)/16:0); catalysed by Phosphatidate cytidylyltransferase 2 (CDS2)
2. Dihydroxyacetone phosphate + NADH => Glycerol 3-phosphate + NAD; catalysed by Glycerol-3-phosphate dehydrogenase [NAD(+)], cytoplasmic (GPD1)
3. CDP-DG(20:4(5Z,8Z,11Z,14Z)/16:0) + Glycerol 3-phosphate => PGP(20:4(5Z,8Z,11Z,14Z)/16:0) + Cytidine monophosphate; catalysed by CDP-diacylglycerol--glycerol-3-phosphate 3-phosphatidyltransferase, mitochondrial (PGS1)
4. Arachidonyl-CoA + Glycerol 3-phosphate => Coenzyme A + LysoPA(20:4(5Z,8Z,11Z,14Z)/0:0); catalysed by Glycerol-3-phosphate acyltransferase (GPAM)

Proteins
Glycerol-3-phosphate dehydrogenase [NAD(+)], cytoplasmic (GPD1, P21695); 1-Acyl-sn-glycerol-3-phosphate acyltransferase epsilon (AGPAT5, Q9NUQ2); Phosphatidate cytidylyltransferase 2 (CDS2, O95674); CDP-diacylglycerol--glycerol-3-phosphate 3-phosphatidyltransferase, mitochondrial (PGS1, Q32NB8); Phosphatidylglycerophosphatase and protein-tyrosine phosphatase 1 (PTPMT1, Q8WUK0); Cardiolipin synthase (CRLS1, Q9UJA2); Glycerol-3-phosphate acyltransferase

Genes in the diagram
GPAM

Metabolites
Arachidonyl-CoA; CDP-DG(20:4(5Z,8Z,11Z,14Z)/16:0); Coenzyme A; Cytidine monophosphate; Cytidine triphosphate; Dihydroxyacetone phosphate; Glycerol 3-phosphate; Hydrogen Ion; LysoPA(20:4(5Z,8Z,11Z,14Z)/0:0); NAD; NADH; PA(20:4(5Z,8Z,11Z,14Z)/16:0); PG(16:0/16:0); PGP(20:4(5Z,8Z,11Z,14Z)/16:0); Phosphate; Pyrophosphate; Water

References
PMID 16678169, PMID 21173190, PMID 22409430, PMID 16460752, PMID 24549054, PMID 7772607, PMID 14702039, PMID 17974005